Organism: Saccharomyces cerevisiae
Category: Metabolite Pathway / Metabolic

Reactions:
1. PE(15:0/15:0) + S-Adenosylmethionine => S-Adenosylhomocysteine + Hydrogen Ion + PE-NMe(15:0/15:0); catalysed by Phosphatidylethanolamine N-methyltransferase (CHO2); EC 2.1.1.17
2. PE-NMe(15:0/15:0) + S-Adenosylmethionine => S-Adenosylhomocysteine + PE-NMe2(15:0/15:0) + Hydrogen Ion; catalysed by Phosphatidyl-N-methylethanolamine N-methyltransferase (OPI3); EC 2.1.1.17,2.1.1.71
3. PE-NMe2(15:0/15:0) + S-Adenosylmethionine => S-Adenosylhomocysteine + PC(15:0/15:0) + Hydrogen Ion; catalysed by Phosphatidyl-N-methylethanolamine N-methyltransferase (OPI3)

Proteins:
Phosphatidyl-N-methylethanolamine N-methyltransferase (OPI3, P05375); Phosphatidylethanolamine N-methyltransferase (CHO2, P05374)

Metabolites:
Hydrogen Ion; PC(15:0/15:0); PE(15:0/15:0); PE-NMe(15:0/15:0); PE-NMe2(15:0/15:0); S-Adenosylhomocysteine; S-Adenosylmethionine

Description:
Phosphatidyl ethanolamine reacts with S-adenosylmethionine through a phosphatdylethanolamine N-methyltransferase resulting in the release of hydrogen ion and S-adenosylhomocysteine an a PE-NMe. The PE-NMe reacts with S'-adenosylmethionine through a phosphotidyl-N-methylethanolamine N-methyltransferase resulting in the release of hydrogen ion, s-adenosylhomocysteine and PE-NMe2. The PE-NMe2 reacts with s-adenosylmethionine through a phosphotidyl-N-methylethanolamine N-methyltransferase resuilting in the release of hydrogen ion, s-adenosylhomocysteine and PC

References:
PMID 20656373, PMID 11115895, PMID 16246068, PMID 8585325, PMID 2445736, PMID 9169869, PMID 8840504, PMID 8641269

Pathway: Phosphatidylcholine Biosynthesis PC(15:0/15:0) (SMP0002548, PW002818)